One subsystem of Path2Models BMID000000141641, a genome-scale metabolic model of Acholeplasma laidlawii (strain PG-8A): 2 reactions and 1 gene.
The model assigns no subsystems; reactions are grouped by the KEGG pathway of their KEGG reaction, so a group may be only a fragment of its pathway. Arrows are two-way because the pipeline did not curate directions.

- 2-oxoglutarate + L-tyrosine zwitterion <=> 3-(4-hydroxyphenyl)pyruvate + L-glutamate in the intracellular. L-tyrosine:2-oxoglutarate aminotransferase (EC 2.6.1.1, 2.6.1.5, 2.6.1.57, 2.6.1.9), encoded by ACL_RS00115 [ACL_0022].
- H(+) + H2O + dioxygen + L-tyrosine zwitterion <=> H(+) + NH4(+) + 3-(4-hydroxyphenyl)pyruvate + hydrogen peroxide in the intracellular. L-Tyrosine:oxygen oxidoreductase (deaminating) (EC 1.4.3.2), encoded by ACL_RS00115 [ACL_0022].

Subsystem: Isoquinoline alkaloid biosynthesis